Pathway: Microbial metabolism in diverse environments - Streptomyces tubercidicus (part 1 of 2)
KEGG pathway stud01120
Organism: Streptomyces tubercidicus (Prokaryotes > Bacteria > Actinomycetota > Streptomyces)
The steps and any description are KEGG's general ones. This genome's genes are matched to them by orthology.
Class: Pathway map

## Pentose phosphate pathway (Pentose phosphate cycle) (module M00004, complete in this genome)
1. beta-D-Glucose 6-phosphate <=> D-Glucono-1,5-lactone 6-phosphate. beta-D-Glucose 6-phosphate + NADP+ <=> D-Glucono-1,5-lactone 6-phosphate + NADPH + H+ (R02736, EC 1.1.1.363, 1.1.1.49). Catalysed by glucose-6-phosphate 1-dehydrogenase: zwf (STRTU_005479). Alternatively: beta-D-Glucose 6-phosphate + NAD+ <=> D-Glucono-1,5-lactone 6-phosphate + NADH + H+ (R10907, EC 1.1.1.363). Catalysed by glucose-6-phosphate 1-dehydrogenase: zwf.
2. D-Glucono-1,5-lactone 6-phosphate <=> 6-Phospho-D-gluconate. D-Glucono-1,5-lactone 6-phosphate + H2O <=> 6-Phospho-D-gluconate (R02035, EC 3.1.1.31). Catalysed by 6-phosphogluconolactonase: pgl (STRTU_005477); 6-phosphogluconolactonase: STRTU_000958.
3. 6-Phospho-D-gluconate <=> D-Ribulose 5-phosphate. 6-Phospho-D-gluconate + NADP+ <=> D-Ribulose 5-phosphate + CO2 + NADPH + H+ (R01528, EC 1.1.1.44). Catalysed by 6-phosphogluconate dehydrogenase: gnd (STRTU_003529). Alternatively: 6-Phospho-D-gluconate + NAD+ <=> D-Ribulose 5-phosphate + CO2 + NADH + H+ (R10221, EC 1.1.1.343). Catalysed by 6-phosphogluconate dehydrogenase: gnd.
4. D-Ribulose 5-phosphate <=> D-Xylulose 5-phosphate (R01529, EC 5.1.3.1). Catalysed by ribulose-phosphate 3-epimerase: rpe (STRTU_005969).
5. From the product of step 3: D-Ribulose 5-phosphate <=> D-Ribose 5-phosphate. D-Ribose 5-phosphate <=> D-Ribulose 5-phosphate (R01056, EC 5.3.1.6). Catalysed by ribose 5-phosphate isomerase B: STRTU_004722.
6. D-Ribose 5-phosphate + D-Xylulose 5-phosphate <=> Sedoheptulose 7-phosphate + D-Glyceraldehyde 3-phosphate. Sedoheptulose 7-phosphate + D-Glyceraldehyde 3-phosphate <=> D-Ribose 5-phosphate + D-Xylulose 5-phosphate (R01641, EC 2.2.1.1). Catalysed by transketolase: STRTU_000992, tkt (STRTU_005481).
7. Sedoheptulose 7-phosphate + D-Glyceraldehyde 3-phosphate <=> D-Erythrose 4-phosphate + D-Fructose 6-phosphate (R08575, EC 2.2.1.2). Catalysed by transaldolase: tal (STRTU_005480).
8. D-Erythrose 4-phosphate + D-Xylulose 5-phosphate <=> D-Fructose 6-phosphate + D-Glyceraldehyde 3-phosphate. D-Fructose 6-phosphate + D-Glyceraldehyde 3-phosphate <=> D-Erythrose 4-phosphate + D-Xylulose 5-phosphate (R01067, EC 2.2.1.1). Catalysed by transketolase: STRTU_000992, tkt.
9. D-Fructose 6-phosphate <=> alpha-D-Glucose 6-phosphate. alpha-D-Glucose 6-phosphate <=> D-Fructose 6-phosphate (R13199, EC 5.3.1.9). Catalysed by glucose-6-phosphate isomerase: pgi (STRTU_005476).
10. alpha-D-Glucose 6-phosphate <=> beta-D-Glucose 6-phosphate (R02739, EC 5.3.1.9). Catalysed by glucose-6-phosphate isomerase: pgi.

## Ectoine biosynthesis, aspartate => ectoine (module M00033, complete in this genome)
1. L-Aspartate <=> 4-Phospho-L-aspartate. ATP + L-Aspartate <=> ADP + 4-Phospho-L-aspartate (R00480, EC 2.7.2.4). Catalysed by aspartate kinase: STRTU_003213.
2. 4-Phospho-L-aspartate <=> L-Aspartate 4-semialdehyde. L-Aspartate 4-semialdehyde + Orthophosphate + NADP+ <=> 4-Phospho-L-aspartate + NADPH + H+ (R02291, EC 1.2.1.11). Catalysed by aspartate-semialdehyde dehydrogenase: STRTU_003212, STRTU_004712.
3. L-Aspartate 4-semialdehyde <=> L-2,4-Diaminobutanoate. L-Glutamate + L-Aspartate 4-semialdehyde <=> 2-Oxoglutarate + L-2,4-Diaminobutanoate (R06977, EC 2.6.1.76). Catalysed by diaminobutyrate-2-oxoglutarate transaminase: STRTU_001312, STRTU_001769, ectB (STRTU_005519).
4. L-2,4-Diaminobutanoate <=> N(gamma)-Acetyldiaminobutyrate. L-2,4-Diaminobutanoate + Acetyl-CoA <=> N(gamma)-Acetyldiaminobutyrate + CoA (R06978, EC 2.3.1.178). Catalysed by L-2,4-diaminobutyric acid acetyltransferase: ectA (STRTU_005520).
5. N(gamma)-Acetyldiaminobutyrate <=> Ectoine. N(gamma)-Acetyldiaminobutyrate <=> H2O + Ectoine (R06979, EC 4.2.1.108). Catalysed by L-ectoine synthase: STRTU_005518.

## Assimilatory sulfate reduction, sulfate => H2S (module M00176, complete in this genome)
1. Sulfate <=> Adenylyl sulfate. ATP + Sulfate <=> Diphosphate + Adenylyl sulfate (R00529, EC 2.7.7.4). Catalysed by sulfate adenylyltransferase subunit 1: STRTU_001471; sulfate adenylyltransferase subunit 2: cysD (STRTU_001470).
2. Adenylyl sulfate <=> 3'-Phosphoadenylyl sulfate. ATP + Adenylyl sulfate <=> ADP + 3'-Phosphoadenylyl sulfate (R00509, EC 2.7.1.25). Catalysed by adenylylsulfate kinase: cysC (STRTU_001469).
3. 3'-Phosphoadenylyl sulfate <=> Sulfite. Thioredoxin + 3'-Phosphoadenylyl sulfate <=> Thioredoxin disulfide + Sulfite + Adenosine 3',5'-bisphosphate (R02021, EC 1.8.4.8). Catalysed by phosphoadenosine phosphosulfate reductase: STRTU_001468.
4. Sulfite <=> Hydrogen sulfide. Hydrogen sulfide + 3 NADP+ + 3 H2O <=> Sulfite + 3 NADPH + 3 H+ (R00858, EC 1.8.1.2). Catalysed by sulfite reductase (NADPH) flavoprotein alpha-component: STRTU_006226. Alternatively: Hydrogen sulfide + 6 Oxidized ferredoxin + 3 H2O <=> Sulfite + 6 Reduced ferredoxin + 6 H+ (R00859, EC 1.8.7.1). Catalysed by sulfite reductase (ferredoxin): STRTU_001466.

## Phosphate acetyltransferase-acetate kinase pathway, acetyl-CoA => acetate (module M00579, complete in this genome)
1. Acetyl-CoA <=> Acetyl phosphate. Acetyl-CoA + Orthophosphate <=> CoA + Acetyl phosphate (R00230, EC 2.3.1.8). Catalysed by phosphate acetyltransferase: pta (STRTU_002123).
2. Acetyl phosphate <=> Acetate. ATP + Acetate <=> ADP + Acetyl phosphate (R00315, EC 2.7.2.1). Catalysed by acetate kinase: STRTU_002124.

## CAM (Crassulacean acid metabolism), dark (module M00168, complete in this genome)
1. Phosphoenolpyruvate + CO2 <=> Oxaloacetate. Orthophosphate + Oxaloacetate <=> H2O + Phosphoenolpyruvate + CO2 (R00345, EC 4.1.1.31). Catalysed by phosphoenolpyruvate carboxylase: ppc (STRTU_004264).
2. Oxaloacetate <=> (S)-Malate. (S)-Malate + NAD+ <=> Oxaloacetate + NADH + H+ (R00342, EC 1.1.1.37). Catalysed by malate dehydrogenase: STRTU_002683.

## Reductive citrate cycle (Arnon-Buchanan cycle) (module M00173, partly present)
1. Acetyl-CoA <=> Pyruvate. 2 Reduced ferredoxin + Acetyl-CoA + CO2 + 2 H+ <=> 2 Oxidized ferredoxin + Pyruvate + CoA (R01196, EC 1.2.7.11). Catalysed by 2-oxoglutarate/2-oxoacid ferredoxin oxidoreductase subunit alpha: STRTU_003944; 2-oxoglutarate/2-oxoacid ferredoxin oxidoreductase subunit beta: STRTU_003943.
2. Pyruvate <=> Phosphoenolpyruvate. ATP + Pyruvate + Orthophosphate <=> AMP + Phosphoenolpyruvate + Diphosphate (R00206, EC 2.7.9.1). Catalysed by pyruvate, orthophosphate dikinase: ppdK (STRTU_004845).
3. Phosphoenolpyruvate <=> Oxaloacetate. Reaction R00345 (ppc), as in step 1 of module M00168.
* Alternative to steps 2-3: Pyruvate <=> Oxaloacetate. ATP + Pyruvate + HCO3- <=> ADP + Orthophosphate + Oxaloacetate (R00344, EC 6.4.1.1). Catalysed by pyruvate carboxylase: STRTU_000675.
4. Oxaloacetate <=> (S)-Malate. Reaction R00342 (STRTU_002683), as in step 2 of module M00168.
5. (S)-Malate <=> Fumarate. (S)-Malate <=> Fumarate + H2O (R01082, EC 4.2.1.2). Catalysed by fumarate hydratase, class I: STRTU_002429; fumarate hydratase, class II: STRTU_002440.
6. Fumarate <=> Succinate. Quinone + Succinate <=> Hydroquinone + Fumarate (R02164, EC 1.3.5.1). Catalysed by succinate dehydrogenase flavoprotein subunit: STRTU_002407, sdhA (STRTU_002628), STRTU_005357; succinate dehydrogenase iron-sulfur subunit: STRTU_002408, STRTU_002629, STRTU_005356; succinate dehydrogenase cytochrome b subunit: sdhC (STRTU_002626), STRTU_005358; succinate dehydrogenase membrane anchor subunit: STRTU_002627.
7. Succinate <=> Succinyl-CoA. ATP + Succinate + CoA <=> ADP + Orthophosphate + Succinyl-CoA (R00405, EC 6.2.1.5). Catalysed by succinyl-CoA synthetase alpha subunit: sucD (STRTU_002694); succinyl-CoA synthetase beta subunit: sucC (STRTU_002695).
8. Succinyl-CoA <=> 2-Oxoglutarate. 2 Reduced ferredoxin + Succinyl-CoA + CO2 + 2 H+ <=> 2 Oxidized ferredoxin + 2-Oxoglutarate + CoA (R01197, EC 1.2.7.11, 1.2.7.3). Catalysed by 2-oxoglutarate/2-oxoacid ferredoxin oxidoreductase subunit alpha: STRTU_003944; 2-oxoglutarate/2-oxoacid ferredoxin oxidoreductase subunit beta: STRTU_003943.
9. 2-Oxoglutarate <=> Isocitrate. Isocitrate + NADP+ <=> 2-Oxoglutarate + CO2 + NADPH + H+ (R00267, EC 1.1.1.42). Catalysed by isocitrate dehydrogenase: STRTU_006085.
10. Isocitrate <=> cis-Aconitate. Isocitrate <=> cis-Aconitate + H2O (R01900, EC 4.2.1.3). Catalysed by aconitate hydratase: acnA (STRTU_001565).
11. cis-Aconitate <=> Citrate. Citrate <=> cis-Aconitate + H2O (R01325, EC 4.2.1.3). Catalysed by aconitate hydratase: acnA.
12. Citrate <=> (3S)-Citryl-CoA. Reaction R01322. No gene is listed for this step.
13. (3S)-Citryl-CoA <=> Oxaloacetate + Acetyl-CoA. Reaction R00354. No gene is listed for this step.

## Reductive pentose phosphate cycle (Calvin cycle) (module M00165, partly present)
1. CO2 + D-Ribulose 1,5-bisphosphate <=> 3-Phospho-D-glycerate. Reaction R00024. No gene is listed for this step.
2. 3-Phospho-D-glycerate <=> 3-Phospho-D-glyceroyl phosphate. ATP + 3-Phospho-D-glycerate <=> ADP + 3-Phospho-D-glyceroyl phosphate (R01512, EC 2.7.2.3). Catalysed by phosphoglycerate kinase: STRTU_005471.
3. 3-Phospho-D-glyceroyl phosphate <=> D-Glyceraldehyde 3-phosphate. D-Glyceraldehyde 3-phosphate + Orthophosphate + NAD+ <=> 3-Phospho-D-glyceroyl phosphate + NADH + H+ (R01061, EC 1.2.1.12). Catalysed by glyceraldehyde 3-phosphate dehydrogenase (phosphorylating): STRTU_001667, gap (STRTU_005470).
4. D-Glyceraldehyde 3-phosphate <=> Glycerone phosphate (R01015, EC 5.3.1.1). Catalysed by triosephosphate isomerase (TIM): tpiA (STRTU_005472).
5. D-Glyceraldehyde 3-phosphate + Glycerone phosphate <=> D-Fructose 1,6-bisphosphate. D-Fructose 1,6-bisphosphate <=> Glycerone phosphate + D-Glyceraldehyde 3-phosphate (R01068, EC 4.1.2.13). Catalysed by fructose-bisphosphate aldolase, class II: STRTU_001071, fbaA (STRTU_003754).
6. D-Fructose 1,6-bisphosphate <=> D-Fructose 6-phosphate. D-Fructose 1,6-bisphosphate + H2O <=> D-Fructose 6-phosphate + Orthophosphate (R00762, EC 3.1.3.11). Catalysed by fructose-1,6-bisphosphatase II: glpX (STRTU_002426).
7. D-Fructose 6-phosphate + D-Glyceraldehyde 3-phosphate <=> D-Erythrose 4-phosphate + D-Xylulose 5-phosphate. Reaction R01067 (STRTU_000992, tkt), as in step 8 of module M00004.
8. D-Erythrose 4-phosphate + Glycerone phosphate <=> Sedoheptulose 1,7-bisphosphate. Sedoheptulose 1,7-bisphosphate <=> Glycerone phosphate + D-Erythrose 4-phosphate (R01829, EC 4.1.2.13). Catalysed by fructose-bisphosphate aldolase, class II: STRTU_001071, fbaA.
9. From the product of step 7: D-Erythrose 4-phosphate + D-Fructose 6-phosphate <=> Sedoheptulose 7-phosphate + D-Glyceraldehyde 3-phosphate. Reaction R08575 (tal), as in step 7 of module M00004.
10. From the product of step 8: Sedoheptulose 1,7-bisphosphate <=> Sedoheptulose 7-phosphate. Reaction R01845. No gene is listed for this step.
11. Sedoheptulose 7-phosphate + D-Glyceraldehyde 3-phosphate <=> D-Ribose 5-phosphate + D-Xylulose 5-phosphate. Reaction R01641 (STRTU_000992, tkt), as in step 6 of module M00004.
12. D-Ribose 5-phosphate <=> D-Ribulose 5-phosphate. Reaction R01056 (STRTU_004722), as in step 5 of module M00004.
13. From the product of step 11: D-Xylulose 5-phosphate <=> D-Ribulose 5-phosphate. Reaction R01529 (rpe), as in step 4 of module M00004.
14. D-Ribulose 5-phosphate <=> D-Ribulose 1,5-bisphosphate. Reaction R01523. No gene is listed for this step.

## Catechol meta-cleavage, catechol => acetyl-CoA / 4-methylcatechol => propanoyl-CoA (module M00569, partly present)
1. Catechol <=> 2-Hydroxymuconate semialdehyde. Reaction R00816. No gene is listed for this step.
2. 2-Hydroxymuconate semialdehyde <=> 2-Hydroxymuconate. 2-Hydroxymuconate semialdehyde + NAD+ + H2O <=> 2-Hydroxymuconate + NADH + H+ (R02762, EC 1.2.1.85). Catalysed by aminomuconate-semialdehyde/2-hydroxymuconate-6-semialdehyde dehydrogenase: STRTU_001644.
3. 2-Hydroxymuconate <=> gamma-Oxalocrotonate (R03966, EC 5.3.2.6). Catalysed by 4-oxalocrotonate tautomerase: STRTU_000932, STRTU_005664.
4. gamma-Oxalocrotonate <=> 2-Hydroxy-2,4-pentadienoate. gamma-Oxalocrotonate <=> 2-Hydroxy-2,4-pentadienoate + CO2 (R02602, EC 4.1.1.77). Catalysed by 2-oxo-3-hexenedioate decarboxylase: STRTU_001643, STRTU_001677.
5. 2-Hydroxy-2,4-pentadienoate <=> 4-Hydroxy-2-oxopentanoate. 2-Hydroxy-2,4-pentadienoate + H2O <=> 4-Hydroxy-2-oxopentanoate (R02601, EC 4.2.1.80). Catalysed by 2-keto-4-pentenoate hydratase: STRTU_001455, STRTU_001637, STRTU_001678.
6. 4-Hydroxy-2-oxopentanoate <=> Pyruvate + Acetaldehyde. Acetaldehyde + Pyruvate <=> 4-Hydroxy-2-oxopentanoate (R00750, EC 4.1.3.39). Catalysed by 4-hydroxy 2-oxovalerate aldolase: dmpG (STRTU_001457), dmpG (STRTU_001635).
7. Acetaldehyde <=> Acetyl-CoA. Acetaldehyde + CoA + NAD+ <=> Acetyl-CoA + NADH + H+ (R00228, EC 1.2.1.10). Catalysed by acetaldehyde dehydrogenase: STRTU_001456, STRTU_001636.
8. New starting compound: 4-Methylcatechol <=> 2-Hydroxy-5-methyl-cis,cis-muconic semialdehyde. Reaction R05295. No gene is listed for this step.
9. 2-Hydroxy-5-methyl-cis,cis-muconic semialdehyde <=> 2-Hydroxy-5-methyl-cis,cis-muconate. 2-Hydroxy-5-methyl-cis,cis-muconic semialdehyde + NAD+ + H2O <=> 2-Hydroxy-5-methyl-cis,cis-muconate + NADH + H+ (R05353, EC 1.2.1.85). Catalysed by aminomuconate-semialdehyde/2-hydroxymuconate-6-semialdehyde dehydrogenase: STRTU_001644.
10. 2-Hydroxy-5-methyl-cis,cis-muconate <=> 2-Oxo-5-methyl-cis-muconate (R05389, EC 5.3.2.6). Catalysed by 4-oxalocrotonate tautomerase: STRTU_000932, STRTU_005664.
11. 2-Oxo-5-methyl-cis-muconate <=> 2-Hydroxy-cis-hex-2,4-dienoate. 2-Oxo-5-methyl-cis-muconate <=> 2-Hydroxy-cis-hex-2,4-dienoate + CO2 (R05374, EC 4.1.1.77). Catalysed by 2-oxo-3-hexenedioate decarboxylase: STRTU_001643, STRTU_001677.
12. 2-Hydroxy-cis-hex-2,4-dienoate <=> 4-Hydroxy-2-oxohexanoic acid. Reaction R05864. No gene is listed for this step.
13. 4-Hydroxy-2-oxohexanoic acid <=> Pyruvate + Propanal. Reaction R05298. No gene is listed for this step.
14. Propanal <=> Propanoyl-CoA. Reaction R09097. No gene is listed for this step.

## Lysine degradation, bacteria, L-lysine => glutarate => succinate/acetyl-CoA (module M00957, partly present)
1. L-Lysine <=> 5-Aminopentanamide. L-Lysine + Oxygen <=> 5-Aminopentanamide + CO2 + H2O (R00449, EC 1.13.12.2). Catalysed by lysine 2-monooxygenase: STRTU_005980.
2. 5-Aminopentanamide <=> 5-Aminopentanoate. 5-Aminopentanamide + H2O <=> 5-Aminopentanoate + Ammonia (R02273, EC 3.5.1.30). Catalysed by 5-aminopentanamidase: STRTU_005979.
3. 5-Aminopentanoate <=> 5-Oxopentanoate. 5-Aminopentanoate + 2-Oxoglutarate <=> 5-Oxopentanoate + L-Glutamate (R02274, EC 2.6.1.48). Catalysed by 4-aminobutyrate aminotransferase / (S)-3-amino-2-methylpropionate transaminase / 5-aminovalerate transaminase: gabT (STRTU_001873).
4. 5-Oxopentanoate <=> Glutarate. 5-Oxopentanoate + NAD+ + H2O <=> Glutarate + NADH + H+ (R02401, EC 1.2.1.20). Catalysed by succinate-semialdehyde dehydrogenase / glutarate-semialdehyde dehydrogenase: STRTU_000968, STRTU_002727.
5. Glutarate + 2-Oxoglutarate <=> (S)-2-Hydroxyglutarate + Succinate. Reaction R12216. No gene is listed for this step.
6. (S)-2-Hydroxyglutarate <=> 2-Oxoglutarate. (S)-2-Hydroxyglutarate + Quinone <=> 2-Oxoglutarate + Hydroquinone (R12217, EC 1.1.5.13). Catalysed by (S)-2-hydroxyglutarate dehydrogenase: lhgO (STRTU_003821).
7. From the product of step 4: Glutarate <=> Glutaryl-CoA. Reaction R13035. No gene is listed for this step.
8. Glutaryl-CoA <=> Crotonoyl-CoA. Glutaryl-CoA + Electron-transferring flavoprotein <=> Crotonoyl-CoA + Reduced electron-transferring flavoprotein + CO2 (R02488, EC 1.3.8.6). Catalysed by glutaryl-CoA dehydrogenase: STRTU_005655.
9. Crotonoyl-CoA <=> (S)-3-Hydroxybutanoyl-CoA. (S)-3-Hydroxybutanoyl-CoA <=> Crotonoyl-CoA + H2O (R03026, EC 4.2.1.17). Catalysed by enoyl-CoA hydratase: STRTU_002100; 3-hydroxyacyl-CoA dehydrogenase / enoyl-CoA hydratase / 3-hydroxybutyryl-CoA epimerase: STRTU_001059.
10. (S)-3-Hydroxybutanoyl-CoA <=> Acetoacetyl-CoA. (S)-3-Hydroxybutanoyl-CoA + NAD+ <=> Acetoacetyl-CoA + NADH + H+ (R01975, EC 1.1.1.35). Catalysed by 3-hydroxyacyl-CoA dehydrogenase / enoyl-CoA hydratase / 3-hydroxybutyryl-CoA epimerase: STRTU_001059.
11. Acetoacetyl-CoA <=> Acetyl-CoA. 2 Acetyl-CoA <=> CoA + Acetoacetyl-CoA (R00238, EC 2.3.1.16, 2.3.1.9). Catalysed by acetyl-CoA C-acetyltransferase: STRTU_001060, STRTU_002151, STRTU_004305, STRTU_005016, STRTU_006259, STRTU_006618; acetyl-CoA acyltransferase: STRTU_005016, STRTU_006618, STRTU_001550, STRTU_005036.

## Phenylacetate degradation, phenylaxetate => acetyl-CoA/succinyl-CoA (module M00878, partly present)
1. Phenylacetic acid <=> Phenylacetyl-CoA. ATP + Phenylacetic acid + CoA <=> AMP + Diphosphate + Phenylacetyl-CoA (R02539, EC 6.2.1.30). Catalysed by phenylacetate-CoA ligase: paaF (STRTU_006252).
2. Phenylacetyl-CoA <=> 2-(1,2-Epoxy-1,2-dihydrophenyl)acetyl-CoA. Phenylacetyl-CoA + Oxygen + NADPH + H+ <=> 2-(1,2-Epoxy-1,2-dihydrophenyl)acetyl-CoA + H2O + NADP+ (R09838, EC 1.14.13.149). Catalysed by ring-1,2-phenylacetyl-CoA epoxidase subunit PaaA: paaA (STRTU_003570); ring-1,2-phenylacetyl-CoA epoxidase subunit PaaB: paaB (STRTU_003569); ring-1,2-phenylacetyl-CoA epoxidase subunit PaaC: paaC (STRTU_003568); ring-1,2-phenylacetyl-CoA epoxidase subunit PaaD: paaJ (STRTU_003567); ring-1,2-phenylacetyl-CoA epoxidase subunit PaaE: paaK (STRTU_003566).
3. 2-(1,2-Epoxy-1,2-dihydrophenyl)acetyl-CoA <=> 2-Oxepin-2(3H)-ylideneacetyl-CoA (R09837, EC 5.3.3.18). Catalysed by 2-(1,2-epoxy-1,2-dihydrophenyl)acetyl-CoA isomerase: STRTU_002373, STRTU_004072.
4. 2-Oxepin-2(3H)-ylideneacetyl-CoA <=> 3-Oxo-5,6-dehydrosuberyl-CoA semialdehyde. Reaction R09836. No gene is listed for this step.
5. 3-Oxo-5,6-dehydrosuberyl-CoA semialdehyde <=> 3-Oxo-5,6-dehydrosuberyl-CoA. Reaction R09820. No gene is listed for this step.
6. 3-Oxo-5,6-dehydrosuberyl-CoA <=> 5-Carboxy-2-pentenoyl-CoA. 3-Oxo-5,6-dehydrosuberyl-CoA + CoA <=> 5-Carboxy-2-pentenoyl-CoA + Acetyl-CoA (R09839, EC 2.3.1.223). Catalysed by 2-(1,2-epoxy-1,2-dihydrophenyl)acetyl-CoA isomerase: STRTU_002373, STRTU_004072.
7. 5-Carboxy-2-pentenoyl-CoA <=> (3S)-3-Hydroxyadipyl-CoA. 5-Carboxy-2-pentenoyl-CoA + H2O <=> (3S)-3-Hydroxyadipyl-CoA (R06942, EC 4.2.1.17). Catalysed by enoyl-CoA hydratase: STRTU_002100; 3-hydroxyacyl-CoA dehydrogenase / enoyl-CoA hydratase / 3-hydroxybutyryl-CoA epimerase: STRTU_001059.
8. (3S)-3-Hydroxyadipyl-CoA <=> 3-Oxoadipyl-CoA. (3S)-3-Hydroxyadipyl-CoA + NAD+ <=> 3-Oxoadipyl-CoA + NADH + H+ (R06941, EC 1.1.1.157, 1.1.1.35). Catalysed by 3-hydroxybutyryl-CoA dehydrogenase: STRTU_001165, STRTU_002165, STRTU_003575, STRTU_005843; 3-hydroxyacyl-CoA dehydrogenase / enoyl-CoA hydratase / 3-hydroxybutyryl-CoA epimerase: STRTU_001059.
9. 3-Oxoadipyl-CoA <=> Succinyl-CoA. Succinyl-CoA + Acetyl-CoA <=> CoA + 3-Oxoadipyl-CoA (R00829, EC 2.3.1.16). Catalysed by acetyl-CoA acyltransferase: STRTU_005016, STRTU_006618, STRTU_001550, STRTU_005036.

## Formaldehyde assimilation, serine pathway (module M00346, partly present)
1. Glycine <=> L-Serine. 5,10-Methylenetetrahydrofolate + Glycine + H2O <=> Tetrahydrofolate + L-Serine (R00945, EC 2.1.2.1). Catalysed by glycine hydroxymethyltransferase: STRTU_002083, STRTU_002185, STRTU_002642.
2. L-Serine <=> Hydroxypyruvate. Reaction R00588. No gene is listed for this step.
3. Hydroxypyruvate <=> D-Glycerate. Reaction R01388. No gene is listed for this step.
4. D-Glycerate <=> 2-Phospho-D-glycerate. D-Glycerate + ATP <=> 2-Phospho-D-glycerate + ADP (R08572, EC 2.7.1.165). Catalysed by glycerate 2-kinase: STRTU_001174.
5. 2-Phospho-D-glycerate <=> Phosphoenolpyruvate. 2-Phospho-D-glycerate <=> Phosphoenolpyruvate + H2O (R00658, EC 4.2.1.11). Catalysed by enolase 1/2/3: eno (STRTU_004289), eno (STRTU_007005).
6. Phosphoenolpyruvate <=> Oxaloacetate. Reaction R00345 (ppc), as in step 1 of module M00168.
7. Oxaloacetate <=> (S)-Malate. Reaction R00342 (STRTU_002683), as in step 2 of module M00168.
8. (S)-Malate <=> L-Malyl-CoA. Reaction R01256. No gene is listed for this step.
9. L-Malyl-CoA <=> Glyoxylate. L-Malyl-CoA <=> Acetyl-CoA + Glyoxylate (R00473, EC 4.1.3.24). Catalysed by malyl-CoA/(S)-citramalyl-CoA lyase: STRTU_000263.
10. Glyoxylate <=> Glycine. Reaction R00588. No gene is listed for this step.

## F420 biosynthesis, archaea (module M00378, partly present)
1. 5-Amino-6-(1-D-ribitylamino)uracil <=> 5-Amino-5-(4-hydroxybenzyl)-6-(D-ribitylimino)-5,6-dihydrouracil. 5-Amino-6-(1-D-ribitylamino)uracil + L-Tyrosine + S-Adenosyl-L-methionine <=> 5-Amino-5-(4-hydroxybenzyl)-6-(D-ribitylimino)-5,6-dihydrouracil + Iminoglycine + L-Methionine + 5'-Deoxyadenosine (R12161, EC 2.5.1.147). Catalysed by FO synthase: STRTU_004112.
2. 5-Amino-5-(4-hydroxybenzyl)-6-(D-ribitylimino)-5,6-dihydrouracil <=> 7,8-Didemethyl-8-hydroxy-5-deazariboflavin. 5-Amino-5-(4-hydroxybenzyl)-6-(D-ribitylimino)-5,6-dihydrouracil + S-Adenosyl-L-methionine <=> 7,8-Didemethyl-8-hydroxy-5-deazariboflavin + Ammonia + L-Methionine + 5'-Deoxyadenosine (R12162, EC 4.3.1.32). Catalysed by FO synthase: STRTU_004112.
3. New starting compound: (2S)-2-Phospholactate <=> (2S)-Lactyl-2-diphospho-5'-guanosine. (2S)-2-Phospholactate + GTP <=> (2S)-Lactyl-2-diphospho-5'-guanosine + Diphosphate (R09397, EC 2.7.7.68). Catalysed by 2-phospho-L-lactate/phosphoenolpyruvate guanylyltransferase: cofC (STRTU_001977).
4. (2S)-Lactyl-2-diphospho-5'-guanosine + 7,8-Didemethyl-8-hydroxy-5-deazariboflavin <=> Coenzyme F420-0. 7,8-Didemethyl-8-hydroxy-5-deazariboflavin + (2S)-Lactyl-2-diphospho-5'-guanosine <=> Coenzyme F420-0 + GMP (R09398, EC 2.7.8.28). Catalysed by LPPG:FO 2-phospho-L-lactate transferase: cofD (STRTU_004363).
5. Coenzyme F420-0 <=> Coenzyme F420-1. Coenzyme F420-0 + GTP + L-Glutamate <=> Coenzyme F420-1 + GDP + Orthophosphate (R09399, EC 6.3.2.31). Catalysed by dehydro coenzyme F420 reductase / coenzyme F420-0:L-glutamate ligase / coenzyme F420-1:gamma-L-glutamate ligase: STRTU_004362.
6. Coenzyme F420-1 <=> Coenzyme F420. Coenzyme F420-1 + GTP + L-Glutamate <=> Coenzyme F420 + GDP + Orthophosphate (R09400, EC 6.3.2.34). Catalysed by dehydro coenzyme F420 reductase / coenzyme F420-0:L-glutamate ligase / coenzyme F420-1:gamma-L-glutamate ligase: STRTU_004362.

## Semi-phosphorylative Entner-Doudoroff pathway, gluconate => glycerate-3P (module M00308, partly present)
1. D-Gluconic acid <=> 2-Dehydro-3-deoxy-D-gluconate. Reaction R01538. No gene is listed for this step.
2. 2-Dehydro-3-deoxy-D-gluconate <=> 2-Dehydro-3-deoxy-6-phospho-D-gluconate. ATP + 2-Dehydro-3-deoxy-D-gluconate <=> ADP + 2-Dehydro-3-deoxy-6-phospho-D-gluconate (R01541, EC 2.7.1.45). Catalysed by 2-dehydro-3-deoxygluconokinase: STRTU_002490, STRTU_004974.
3. 2-Dehydro-3-deoxy-6-phospho-D-gluconate <=> D-Glyceraldehyde 3-phosphate + Pyruvate (R05605, EC 4.1.2.14). Catalysed by 2-dehydro-3-deoxyphosphogluconate aldolase / (4S)-4-hydroxy-2-oxoglutarate aldolase: eda (STRTU_001339), STRTU_004975, eda (STRTU_005050).
4. D-Glyceraldehyde 3-phosphate <=> 3-Phospho-D-glyceroyl phosphate. Reaction R01061 (STRTU_001667, gap), as in step 3 of module M00165.
5. 3-Phospho-D-glyceroyl phosphate <=> 3-Phospho-D-glycerate. Reaction R01512 (STRTU_005471), as in step 2 of module M00165.

## Further reactions
* Acetyl-CoA <=> Malonyl-CoA. ATP + Acetyl-CoA + HCO3- <=> ADP + Orthophosphate + Malonyl-CoA (R00742, EC 6.4.1.2). Catalysed by acetyl-CoA/propionyl-CoA/long-chain acyl-CoA carboxylase, biotin carboxylase, biotin carboxyl carrier protein: STRTU_002549.
* 3-Hydroxypropionyl-CoA <=> Propenoyl-CoA. 3-Hydroxypropionyl-CoA <=> Propenoyl-CoA + H2O (R03045, EC 4.2.1.17). Catalysed by enoyl-CoA hydratase: STRTU_002100; 3-hydroxyacyl-CoA dehydrogenase / enoyl-CoA hydratase / 3-hydroxybutyryl-CoA epimerase: STRTU_001059.
* Propanoyl-CoA <=> (S)-Methylmalonyl-CoA. ATP + Propanoyl-CoA + HCO3- <=> ADP + Orthophosphate + (S)-Methylmalonyl-CoA (R01859, EC 6.4.1.3). Catalysed by acetyl-CoA/propionyl-CoA/long-chain acyl-CoA carboxylase, biotin carboxylase, biotin carboxyl carrier protein: STRTU_002549; propionyl-CoA/long-chain acyl-CoA carboxylase carboxyl transferase subunit: STRTU_002541; acyl-CoA carboxylase epsilon subunit: STRTU_002542.
* (S)-Methylmalonyl-CoA <=> (R)-Methylmalonyl-CoA. (R)-Methylmalonyl-CoA <=> (S)-Methylmalonyl-CoA (R02765, EC 5.1.99.1). Catalysed by methylmalonyl-CoA/ethylmalonyl-CoA epimerase: mce (STRTU_002152).
* (R)-Methylmalonyl-CoA <=> Succinyl-CoA (R00833, EC 5.4.99.2). Catalysed by methylmalonyl-CoA mutase: STRTU_001090, scpA (STRTU_001091); methylmalonyl-CoA mutase, N-terminal domain: STRTU_002620.
* Propanoyl-CoA <=> L-erythro-3-Methylmalyl-CoA. Propanoyl-CoA + Glyoxylate <=> L-erythro-3-Methylmalyl-CoA (R00934, EC 4.1.3.24). Catalysed by malyl-CoA/(S)-citramalyl-CoA lyase: STRTU_000263.
* (3S)-Citramalyl-CoA <=> Acetyl-CoA + Pyruvate (R00237, EC 4.1.3.25). Catalysed by malyl-CoA/(S)-citramalyl-CoA lyase: STRTU_000263.
* (2S)-Ethylmalonyl-CoA <=> (2R)-Ethylmalonyl-CoA (R09979, EC 5.1.99.1). Catalysed by methylmalonyl-CoA/ethylmalonyl-CoA epimerase: mce.
* (2R)-Ethylmalonyl-CoA <=> (2S)-Methylsuccinyl-CoA (R09292, EC 5.4.99.63). Catalysed by ethylmalonyl-CoA mutase: STRTU_001168.
* Oxaloacetate + Acetyl-CoA <=> Citrate. Citrate + CoA <=> Acetyl-CoA + H2O + Oxaloacetate (R00351, EC 2.3.3.1). Catalysed by citrate synthase: STRTU_001734, STRTU_001735, STRTU_002752, STRTU_004624.
* Isocitrate <=> Oxalosuccinate. Isocitrate + NADP+ <=> Oxalosuccinate + NADPH + H+ (R01899, EC 1.1.1.42). Catalysed by isocitrate dehydrogenase: STRTU_006085.
* Oxalosuccinate <=> 2-Oxoglutarate. Oxalosuccinate <=> 2-Oxoglutarate + CO2 (R00268, EC 1.1.1.42). Catalysed by isocitrate dehydrogenase: STRTU_006085.
* 2-Oxoglutarate <=> L-Glutamate. L-Glutamate + NADP+ + H2O <=> 2-Oxoglutarate + Ammonia + NADPH + H+ (R00248, EC 1.4.1.13, 1.4.1.4). Catalysed by glutamate dehydrogenase (NADP+): gdhA (STRTU_002061); glutamate synthase (NADPH) large chain: gltB (STRTU_005380); glutamate synthase (NADPH) small chain: STRTU_004658, STRTU_005381.
* L-Lysine <=> D-Lysine (R00460, EC 5.1.1.10). Catalysed by amino-acid racemase: STRTU_006934.
* L-2-Aminoadipate 6-semialdehyde <=> L-2-Aminoadipate (R13037). Catalysed by L-aminoadipate-semialdehyde dehydrogenase: STRTU_000191.
* trans-Cinnamate <=> cis-3-(3-Carboxyethenyl)-3,5-cyclohexadiene-1,2-diol. trans-Cinnamate + Oxygen + NADH + H+ <=> cis-3-(3-Carboxyethenyl)-3,5-cyclohexadiene-1,2-diol + NAD+ (R06783, EC 1.14.12.19). Catalysed by 3-phenylpropionate/trans-cinnamate dioxygenase ferredoxin reductase component: STRTU_004889, STRTU_005295, STRTU_006227; 3-phenylpropionate/trans-cinnamate dioxygenase ferredoxin component: STRTU_005491, STRTU_006287.
* Acetate <=> Acetyl-CoA. ATP + Acetate + CoA <=> AMP + Diphosphate + Acetyl-CoA (R00235, EC 6.2.1.1). Catalysed by acetyl-CoA synthetase: acs (STRTU_003174).
* 10-Formyltetrahydrofolate <=> 5,10-Methenyltetrahydrofolate. 5,10-Methenyltetrahydrofolate + H2O <=> 10-Formyltetrahydrofolate + H+ (R01655, EC 3.5.4.9). Catalysed by methylenetetrahydrofolate dehydrogenase (NADP+) / methenyltetrahydrofolate cyclohydrolase: STRTU_002686, STRTU_006575.
* 5,10-Methenyltetrahydrofolate <=> 5,10-Methylenetetrahydrofolate. 5,10-Methylenetetrahydrofolate + NADP+ <=> 5,10-Methenyltetrahydrofolate + NADPH (R01220, EC 1.5.1.5). Catalysed by methylenetetrahydrofolate dehydrogenase (NADP+) / methenyltetrahydrofolate cyclohydrolase: STRTU_002686, STRTU_006575.
* 5,10-Methylenetetrahydrofolate <=> 5-Methyltetrahydrofolate. 5-Methyltetrahydrofolate + NAD+ <=> 5,10-Methylenetetrahydrofolate + NADH + H+ (R07168, EC 1.5.1.54). Catalysed by methylenetetrahydrofolate reductase (NADH): metF (STRTU_005298).
* Cadaverine <=> 5-Aminopentanal. Cadaverine + 2-Oxoglutarate <=> 5-Aminopentanal + L-Glutamate (R12214, EC 2.6.1.82). Catalysed by putrescine aminotransferase: STRTU_006419.
* Maleic acid <=> Fumarate (R01087, EC 5.2.1.1). Catalysed by maleate isomerase: STRTU_004553.
* (2R)-3-Sulfolactate <=> 3-Sulfopyruvate. (2R)-3-Sulfolactate + NAD+ <=> 3-Sulfopyruvate + NADH + H+ (R07136, EC 1.1.1.37). Catalysed by malate dehydrogenase: STRTU_002683.
* D-Galactonate <=> 2-Dehydro-3-deoxy-D-galactonate. D-Galactonate <=> 2-Dehydro-3-deoxy-D-galactonate + H2O (R03033, EC 4.2.1.6). Catalysed by galactonate dehydratase: dgoD (STRTU_004976).
* 3-Oxopropanoate <=> Acetyl-CoA. 3-Oxopropanoate + CoA + NAD+ <=> Acetyl-CoA + CO2 + NADH + H+ (R00705, EC 1.2.1.18, 1.2.1.27). Catalysed by malonate-semialdehyde dehydrogenase (acetylating) / methylmalonate-semialdehyde dehydrogenase: STRTU_004638.
* 3-Oxopropanoate <=> Acetyl-CoA. 3-Oxopropanoate + CoA + NADP+ <=> Acetyl-CoA + CO2 + NADPH + H+ (R00706, EC 1.2.1.18). Catalysed by malonate-semialdehyde dehydrogenase (acetylating) / methylmalonate-semialdehyde dehydrogenase: STRTU_004638.
* D-Fructose 6-phosphate <=> D-Fructose 1,6-bisphosphate. ATP + D-Fructose 6-phosphate <=> ADP + D-Fructose 1,6-bisphosphate (R00756, EC 2.7.1.11). Catalysed by ATP-dependent phosphofructokinase / diphosphate-dependent phosphofructokinase: STRTU_000360, STRTU_002122, STRTU_005282.
* 2-Oxo-2,3-dihydrofuran-5-acetate <=> 3-Oxoadipate. 2-Oxo-2,3-dihydrofuran-5-acetate + H2O <=> 3-Oxoadipate (R02991, EC 3.1.1.24). Catalysed by 3-oxoadipate enol-lactonase / 4-carboxymuconolactone decarboxylase: pcaC (STRTU_001221).
* Nitrite <=> Ammonia. Ammonia + 3 NAD+ + 2 H2O <=> Nitrite + 3 NADH + 3 H+ (R00787, EC 1.7.1.15). Catalysed by nitrite reductase (NADH) large subunit: nirB (STRTU_004866); nitrite reductase (NADH) small subunit: nirD (STRTU_004865).
* (Z)-But-2-ene-1,2,3-tricarboxylate <=> (2S,3R)-3-Hydroxybutane-1,2,3-tricarboxylate. (2S,3R)-3-Hydroxybutane-1,2,3-tricarboxylate <=> (Z)-But-2-ene-1,2,3-tricarboxylate + H2O (R04425, EC 4.2.1.99). Catalysed by aconitate hydratase A / 2-methylisocitrate dehydratase: acnA.
* Acetaldehyde <=> Acetate. Acetaldehyde + NAD+ + H2O <=> Acetate + NADH + H+ (R00710, EC 1.2.1.3). Catalysed by aldehyde dehydrogenase (NAD+): STRTU_002559, STRTU_003068, STRTU_005024, STRTU_005692.
* Acetate <=> Acetyl-CoA. ATP + Acetate + CoA <=> ADP + Acetyl-CoA + Orthophosphate (R00229, EC 6.2.1.13). Catalysed by acetate---CoA ligase (ADP-forming): STRTU_004073.
* Acetaldehyde <=> Acetate. Acetaldehyde + NADP+ + H2O <=> Acetate + NADPH + H+ (R00711, EC 1.2.1.-). Catalysed by aldehyde dehydrogenase: STRTU_000501.
* Glycolate <=> Glyoxylate. Glycolate + Oxygen <=> Glyoxylate + Hydrogen peroxide (R00475, EC 1.1.3.15). Catalysed by glycolate dehydrogenase FAD-linked subunit: STRTU_004461.
* Glycolate <=> Glyoxylate. Glycolate + Acceptor <=> Glyoxylate + Reduced acceptor (R00476, EC 1.1.99.14). Catalysed by glycolate dehydrogenase FAD-linked subunit: STRTU_004461.
* Fumarate + Acetoacetate <=> 4-Fumarylacetoacetate. Acetoacetate + Fumarate <=> 4-Fumarylacetoacetate + H2O (R01364, EC 3.7.1.2). Catalysed by fumarylacetoacetase: fahA (STRTU_003935).
* (S)-Malate <=> Glyoxylate. (S)-Malate + CoA <=> Acetyl-CoA + H2O + Glyoxylate (R00472, EC 2.3.3.9). Catalysed by malate synthase: aceB (STRTU_001353).
* Pyruvate <=> Phosphoenolpyruvate. ATP + Pyruvate <=> ADP + Phosphoenolpyruvate (R00200, EC 2.7.1.40). Catalysed by pyruvate kinase: pyk (STRTU_002125), pyk (STRTU_005414).
* Phosphoenolpyruvate <=> Enolpyruvoyl-2-diphospho-5'-guanosine. Phosphoenolpyruvate + GTP <=> Enolpyruvoyl-2-diphospho-5'-guanosine + Diphosphate (R12646, EC 2.7.7.105). Catalysed by 2-phospho-L-lactate/phosphoenolpyruvate guanylyltransferase: cofC.
* Enolpyruvoyl-2-diphospho-5'-guanosine + 7,8-Didemethyl-8-hydroxy-5-deazariboflavin <=> Dehydro coenzyme F420-0. Enolpyruvoyl-2-diphospho-5'-guanosine + 7,8-Didemethyl-8-hydroxy-5-deazariboflavin <=> GMP + Dehydro coenzyme F420-0 (R12648, EC 2.7.8.28). Catalysed by LPPG:FO 2-phospho-L-lactate transferase: cofD.
* Dehydro coenzyme F420-0 <=> Coenzyme F420-0. Coenzyme F420-0 + FMN <=> Dehydro coenzyme F420-0 + Reduced FMN (R12720, EC 1.3.8.17). Catalysed by dehydro coenzyme F420 reductase / coenzyme F420-0:L-glutamate ligase / coenzyme F420-1:gamma-L-glutamate ligase: STRTU_004362.
* Pyruvate <=> Acetyl-CoA. Pyruvate + CoA + NAD+ <=> Acetyl-CoA + CO2 + NADH + H+ (R00209, EC 1.2.1.104). Catalysed by pyruvate dehydrogenase E1 component: aceE (STRTU_004958), aceE (STRTU_005220); dihydrolipoyl dehydrogenase: lpdA (STRTU_001516), lpdA (STRTU_005223); pyruvate dehydrogenase E2 component (dihydrolipoyllysine-residue acetyltransferase): sucB (STRTU_005222).
* Succinate semialdehyde <=> Succinate. Succinate semialdehyde + NAD+ + H2O <=> Succinate + NADH + H+ (R00713, EC 1.2.1.16). Catalysed by succinate-semialdehyde dehydrogenase / glutarate-semialdehyde dehydrogenase: STRTU_000968, STRTU_002727.
* Succinate semialdehyde <=> Succinate. Succinate semialdehyde + NADP+ + H2O <=> Succinate + NADPH + H+ (R00714, EC 1.2.1.16, 1.2.1.79). Catalysed by succinate-semialdehyde dehydrogenase / glutarate-semialdehyde dehydrogenase: STRTU_000968, STRTU_002727.
* (S)-3-Hydroxybutanoyl-CoA <=> Acetoacetyl-CoA. (S)-3-Hydroxybutanoyl-CoA + NADP+ <=> Acetoacetyl-CoA + NADPH + H+ (R01976, EC 1.1.1.157). Catalysed by 3-hydroxybutyryl-CoA dehydrogenase: STRTU_001165, STRTU_002165, STRTU_003575, STRTU_005843.
* Oxaloacetate <=> Phosphoenolpyruvate. GTP + Oxaloacetate <=> GDP + Phosphoenolpyruvate + CO2 (R00431, EC 4.1.1.32). Catalysed by phosphoenolpyruvate carboxykinase (GTP): STRTU_002496.
* Oxaloacetate <=> Phosphoenolpyruvate. ITP + Oxaloacetate <=> IDP + Phosphoenolpyruvate + CO2 (R00726, EC 4.1.1.32). Catalysed by phosphoenolpyruvate carboxykinase (GTP): STRTU_002496.
* Adipate semialdehyde <=> Adipate. Adipate semialdehyde + NADP+ + H2O <=> Adipate + NADPH + H+ (R05099, EC 1.2.1.4). Catalysed by NADP-dependent aldehyde dehydrogenase: STRTU_005512.
* L-Glutamate <=> L-Glutamine. 2 L-Glutamate + NADP+ <=> L-Glutamine + 2-Oxoglutarate + NADPH + H+ (R00114, EC 1.4.1.13). Catalysed by glutamate synthase (NADPH) large chain: gltB; glutamate synthase (NADPH) small chain: STRTU_004658, STRTU_005381.
* L-Glutamate <=> 2-Oxoglutarate. L-Glutamate + NAD+ + H2O <=> 2-Oxoglutarate + Ammonia + NADH + H+ (R00243, EC 1.4.1.2). Catalysed by glutamate dehydrogenase: STRTU_004401.
* 2-Oxoglutarate <=> Succinyl-CoA. 2-Oxoglutarate + CoA + NAD+ <=> Succinyl-CoA + CO2 + NADH + H+ (R08549, EC 1.2.1.105). Catalysed by dihydrolipoyl dehydrogenase: lpdA; multifunctional 2-oxoglutarate metabolism enzyme: STRTU_002231.
* L-Glutamate <=> 4-Aminobutanoate. L-Glutamate <=> 4-Aminobutanoate + CO2 (R00261, EC 4.1.1.15). Catalysed by glutamate decarboxylase: STRTU_003065.
